blankName (saracardoso/Metabolic_Models): Biopterin metabolism
Organism: Homo sapiens
27 reactions and 12 genes.

1. MAR04160, EC 3.5.4.16
   GTP + H2O -> 6-[(1S,2R)-1,2-dihydroxy-3-triphosphooxypropyl]-7,8-dihydropterin + formate + H+  (cytosol)
   Genes: GCH1
   Evidence: PMID 10727395

2. MAR04163, EC 4.2.3.12
   6-[(1S,2R)-1,2-dihydroxy-3-triphosphooxypropyl]-7,8-dihydropterin -> 6-pyruvoyltetrahydropterin + triphosphate  (cytosol)
   Genes: PTS
   Evidence: PMID 7493990

3. MAR04165, EC 1.1.1.153
   6-pyruvoyltetrahydropterin + 2 H+ + 2 NADPH <-> 2 NADP+ + tetrahydrobiopterin  (cytosol)
   Genes: SPR

4. L-Tryptophan, Tetrahydrobiopterin:Oxygen Oxidoreductase (5-Hydroxylating) (MAR02119), EC 1.14.16.4
   O2 + tetrahydrobiopterin + tryptophan -> 5-hydroxy-L-tryptophan + dihydrobiopterin + H2O  (cytosol)
   Genes: TPH1 or TPH2

5. MAR04523, EC 1.5.1.34
   dihydrobiopterin + H+ + NADPH -> NADP+ + tetrahydrobiopterin  (cytosol)
   Genes: QDPR
   Evidence: PMID 7317032 Closed in the default model.

6. MAR08740
   5-methyl-THF + dihydrobiopterin -> 5,10-methylene-THF + H+ + tetrahydrobiopterin  (cytosol)

7. MAR04166, EC 1.1.1.153, 1.1.1.220
   6-pyruvoyltetrahydropterin + H+ + NADPH -> 6-lactoyl-5,6,7,8-tetrahydropterin + NADP+  (cytosol)
   Genes: SPR
   Evidence: PMID 1883349, 2511841

8. MAR04167, EC 1.1.1.153
   6-lactoyl-5,6,7,8-tetrahydropterin + H+ + NADPH -> NADP+ + tetrahydrobiopterin  (cytosol)
   Genes: SPR
   Evidence: PMID 1883349

9. MAR04816, EC 3.1.3.1
   6-[(1S,2R)-1,2-dihydroxy-3-triphosphooxypropyl]-7,8-dihydropterin + 3 H2O -> dihydroneopterin + 2 H+ + 3 Pi  (cytosol)
   Genes: ALPL or ALPP or ALPG or ALPI
   Evidence: PMID 1730777 Closed in the default model.

10. MAR04833, EC 3.5.4.16
   2,5-diaminopyrimidine nucleoside triphosphate + formate + H+ -> formamidopyrimidine nucleoside triphosphate + H2O  (cytosol)
   Genes: GCH1
   Evidence: PMID 10727395 Closed in the default model.

11. MAR04162, EC 3.5.4.16
   GTP + H2O -> 6-[(1S,2R)-1,2-dihydroxy-3-triphosphooxypropyl]-7,8-dihydropterin + formate + H+  (nucleus)
   Genes: GCH1
   Evidence: PMID 10727395

12. MAR08738, EC 4.2.3.12
   6-[(1S,2R)-1,2-dihydroxy-3-triphosphooxypropyl]-7,8-dihydropterin -> 6-pyruvoyltetrahydropterin + triphosphate  (nucleus)
   Genes: PTS

13. MAR08739, EC 1.1.1.153
   6-pyruvoyltetrahydropterin + 2 H+ + 2 NADPH -> 2 NADP+ + tetrahydrobiopterin  (nucleus)
   Genes: SPR

14. MAR04834, EC 3.5.4.16
   2,5-diaminopyrimidine nucleoside triphosphate + formate + H+ -> formamidopyrimidine nucleoside triphosphate + H2O  (nucleus)
   Genes: GCH1
   Evidence: PMID 10727395 Closed in the default model.

15. MAR04169, EC 3.5.4.16
   GTP + H2O -> formamidopyrimidine nucleoside triphosphate  (cytosol)
   Genes: GCH1
   Evidence: PMID 10727395 Closed in the default model.

16. MAR04170, EC 3.5.4.16
   GTP + H2O -> formamidopyrimidine nucleoside triphosphate  (nucleus)
   Genes: GCH1
   Evidence: PMID 10727395 Closed in the default model.

17. MAR04539, EC 4.2.1.96
   4alpha-hydroxytetrahydrobiopterin <-> H2O + O2-4a-cyclic-tetrahydrobiopterin  (cytosol)
   Genes: PCBD2 or PCBD1
   Evidence: PMID 10727395, 8921004, 10727395, 10727395, 10727395

18. MAR04541, EC 4.2.1.96
   O2-4a-cyclic-tetrahydrobiopterin <-> quinonoid dihydrobiopterin  (cytosol)
   Genes: PCBD2 or PCBD1

19. MAR04543, EC 4.2.1.96
   4alpha-hydroxytetrahydrobiopterin <-> H2O + quinonoid dihydrobiopterin  (cytosol)
   Genes: PCBD2 or PCBD1
   Evidence: PMID 1988938, 1355046, 10727395

20. MAR04540, EC 4.2.1.96
   4alpha-hydroxytetrahydrobiopterin <-> H2O + O2-4a-cyclic-tetrahydrobiopterin  (nucleus)
   Genes: PCBD2 or PCBD1
   Evidence: PMID 10727395, 8921004, 10727395, 10727395, 10727395

21. MAR04542, EC 4.2.1.96
   O2-4a-cyclic-tetrahydrobiopterin <-> quinonoid dihydrobiopterin  (nucleus)
   Genes: PCBD2 or PCBD1
   Evidence: PMID 8921004

22. MAR04544, EC 4.2.1.96
   4alpha-hydroxytetrahydrobiopterin <-> H2O + quinonoid dihydrobiopterin  (nucleus)
   Genes: PCBD2 or PCBD1
   Evidence: PMID 1988938, 1355046, 10727395

23. MAR04817, EC 3.5.4.16
   2,5-diamino-6-(5-triphosphoryl-3,4-trihydroxy-2-oxopentyl)-amino-4-oxopyrimidine -> 6-[(1S,2R)-1,2-dihydroxy-3-triphosphooxypropyl]-7,8-dihydropterin + H2O  (cytosol)
   Genes: GCH1
   Evidence: PMID 10727395 Closed in the default model.

24. MAR04818, EC 3.5.4.16
   2,5-diamino-6-(5-triphosphoryl-3,4-trihydroxy-2-oxopentyl)-amino-4-oxopyrimidine -> 6-[(1S,2R)-1,2-dihydroxy-3-triphosphooxypropyl]-7,8-dihydropterin + H2O  (nucleus)
   Genes: GCH1
   Evidence: PMID 10727395 Closed in the default model.

25. MAR04835, EC 3.5.4.16
   2,5-diamino-6-(5-triphosphoryl-3,4-trihydroxy-2-oxopentyl)-amino-4-oxopyrimidine -> 2,5-diaminopyrimidine nucleoside triphosphate  (cytosol)
   Genes: GCH1
   Evidence: PMID 10727395 Closed in the default model.

26. MAR04836, EC 3.5.4.16
   2,5-diamino-6-(5-triphosphoryl-3,4-trihydroxy-2-oxopentyl)-amino-4-oxopyrimidine -> 2,5-diaminopyrimidine nucleoside triphosphate  (nucleus)
   Genes: GCH1
   Evidence: PMID 10727395 Closed in the default model.

27. MAR08538, EC 4.2.1.96
   4alpha-hydroxytetrahydrobiopterin -> dihydrobiopterin + H2O  (cytosol)
   Genes: PCBD2 or PCBD1